Lactobacillus iners LactinV 09V1-c (Tjmoutinho/Lactobacillus): Porphyrin and chlorophyll metabolism
Organism: Lactobacillus iners
18 reactions and 4 genes.
The model file names no subsystems; reactions are grouped by the subsystem or pathway that their identifiers have in BiGG, VMH, KEGG or MetaCyc, so a group may be only a fragment of its pathway.

1. precorrin-8X methylmutase (rxn04052_c), EC 5.4.1.2, 5.4.99.60
   2 H+ + Cobalt-precorrin 8 ⇌ Cobyrinate  (cytosol)
   Genes: 879299_._3_._peg_._191

2. cobyrinate:L-glutamine amido-ligase (ADP-forming) (rxn06979_c), EC 6.3.5.11
   2 H2O + 2 ATP + 2 L-Glutamine + Cobyrinate ⇌ 2 ADP + 2 Phosphate + 2 L-Glutamate + 2 H+ + Cob(II)yrinate diamide  (cytosol)
   Genes: 879299_._3_._peg_._1328

3. L-Glutamate:tRNA(Glu) ligase (AMP-forming) (rxn06937_c), EC 6.1.1.17, 6.1.1.24
   ATP + L-Glutamate + tRNA-Glu → PPi + AMP + H+ + L-Glutamyl-tRNA-Glu  (cytosol)
   Genes: 879299_._3_._peg_._318

4. Precorrin 8X 11,12-methylmutase (rxn03512_c), EC 5.4.1.2, 5.4.99.61
   3 H+ + Precorrin 8 ⇌ Hydrogenobyrinate  (cytosol)
   Genes: 879299_._3_._peg_._191

5. Nicotinate-nucleotide:dimethylbenzimidazole phospho-D-ribosyltransferase (rxn02897_c), EC 2.4.2.21
   Nicotinate ribonucleotide + Dimethylbenzimidazole → H+ + Niacin + alpha-Ribazole 5'-phosphate  (cytosol)

6. alpha-ribazole 5-phosphate phosphatase (rxn03150_c), EC 3.1.3.73
   H2O + alpha-Ribazole 5'-phosphate → Phosphate + alpha-Ribazole  (cytosol)

7. Adenosylcobalamin 5'-phosphate synthase (rxn03538_c), EC 2.7.8.26
   alpha-Ribazole + Adenosylcobinamide-GDP → H+ + GMP + Calomide  (cytosol)

8. ATP:cobinamide Cobeta-adenosyltransferase (rxn05029_c), EC 2.5.1.17
   ATP + H+ + Cobinamide → Triphosphate + Adenosyl cobinamide  (cytosol)

9. Adenosyl cobinamide kinase (rxn03536_c), EC 2.7.1.156
   ATP + Adenosyl cobinamide → ADP + H+ + Adenosyl cobinamide phosphate  (cytosol)

10. Adenosyl cobinamide phosphate guanyltransferase (rxn03537_c), EC 2.7.7.62
   GTP + Adenosyl cobinamide phosphate → PPi + H+ + Adenosylcobinamide-GDP  (cytosol)

11. Protoporphyrinogen-IX:oxygen oxidoreductase (rxn02304_c), EC 1.3.3.4
   6 H2O + 2 Protoporphyrin → 3 O2 + 2 ProtoporphyrinogenIX  (cytosol)

12. Coproporphyrinogen:oxygen oxidoreductase(decarboxylating) (rxn02303_c), EC 1.3.3.3
   2 H2O + 2 CO2 + ProtoporphyrinogenIX → O2 + 2 H+ + CoproporphyrinogenIII  (cytosol)

13. Uroporphyrinogen-III carboxy-lyase (rxn02288_c), EC 4.1.1.37
   4 CO2 + CoproporphyrinogenIII → 4 H+ + UroporphyrinogenIII  (cytosol)

14. S-Adenosyl-L-methionine:uroporphyrin-III C-methyltransferase (rxn02287_c), EC 2.1.1.107
   2 S-Adenosyl-L-methionine + UroporphyrinogenIII → 2 S-Adenosyl-homocysteine + H+ + Precorrin 2  (cytosol)

15. S-Adenosyl-L-methionine:uroporphyrin-III C-methyltransferase (rxn02774_c), EC 1.3.1.76
   NAD + Precorrin 2 → NADH + 2 H+ + Sirohydrochlorin  (cytosol)

16. S-Adenosyl-L-methionine:uroporphyrin-III C-methyltransferase (rxn02056_c), EC 4.99.1.4
   Sirohydrochlorin + Fe2+ → 2 H+ + Siroheme  (cytosol)

17. Fe(II):oxygen oxidoreductase (rxn00056_c), EC 1.16.3.1
   2 H2O + 4 fe3 → O2 + 4 H+ + 4 Fe2+  (cytosol)

18. protoheme ferro-lyase (protoporphyrin-forming) (rxn00224_c), EC 4.99.1.1
   Protoporphyrin + Fe2+ ⇌ Heme + 2 H+  (cytosol)
   Genes: 879299_._3_._peg_._477

Genes: 879299_._3_._peg_._318, 879299_._3_._peg_._191, 879299_._3_._peg_._1328, 879299_._3_._peg_._477